69823.0 (lanl/friendlyNets): Reactions with no subsystem
Organism: Selenomonas sputigena
177 reactions and 172 genes.

reaction | equation | compartment | EC | gene rule | PMID
FACOAL160(ISO) | fa6 + ATP + CoA -> AMP + fa6coa + PPi | cytosol | 6.2.1.3 | WP_265070880.1 or WP_265071591.1 | -
DNA replication | -> DNA replication | cytosol | - | WP_265071144.1 or WP_265071520.1 or WP_265070441.1 or (WP_265070175.1 and WP_009645288.1 and (WP_265071284.1 or WP_009646643.1) and WP_265071651.1 and WP_265071492.1 and WP_232208171.1 and WP_009645699.1 and WP_265071266.1 and WP_265071677.1 and WP_265070831.1 and WP_009646043.1 and WP_009645285.1 and WP_265071621.1 and WP_265071756.1 and WP_265070637.1) | -
biomass | 0.00309563 glycerol teichoic acid (n=45), linked, unsubstituted + 0.0251172 Phosphatidylglycerol dioctadecanoyl + 0.00719528 Sulfate + 0.00309563 Stearoyllipoteichoic acid (n=24), linked, glucose substituted + 0.0251172 Stearoylcardiolipin (B. subtilis) + 0.00309563 glycerol teichoic acid (n=45), linked, D-ala substituted + 0.00309563 tcam + 0.00719528 Ca2+ + 0.00309563 Stearoyllipoteichoic acid (n=24), linked, D-alanine substituted + 0.00309563 glycerol teichoic acid (n=45), linked, glucose substituted + 0.0116907 dGTP + 0.00719528 S-Adenosyl-L-methionine + 0.409331 Glycine + 0.176189 L-Phenylalanine + RNA transcription + Protein biosynthesis + 0.00719528 Siroheme + 0.161028 L-Proline + 0.00719528 Calomide + 0.00719528 Mn2+ + 0.00719528 Tetrahydrofolate + 0.00719528 FAD + 0.0544956 L-Tryptophan + 0.0151845 TTP + 0.0424026 GTP + 0.11104 L-Tyrosine + 0.186842 L-Threonine + 0.00309563 Stearoyllipoteichoic acid (n=24), linked, unsubstituted + 0.267561 L-Alanine + 0.0261242 CTP + 0.261005 L-Glutamine + 0.0251172 phosphatidylethanolamine dioctadecanoyl + 41.2914 ATP + 0.00719528 NADP + 0.056954 L-Cysteine + 0.00719528 Fe2+ + 0.00719528 BIOT + 0.193398 L-Arginine + 0.00719528 Heme + 0.00719528 Putrescine + 0.34746 L-Leucine + 0.00719528 UDP-N-acetylglucosamine + 0.00719528 CoA + 0.00719528 ACP + 0.00719528 Spermidine + 0.00309563 Stearoyllipoteichoic acid (n=24), linked, N-acetyl-D-glucosamine + 0.148326 L-Aspartate + 0.00719528 TPP + 0.00719528 Mg + 0.00309563 Bactoprenyl diphosphate + 0.00719528 NAD + DNA replication + 0.261005 L-Glutamate + 0.00309563 Peptidoglycan polymer (n subunits) + 0.0151845 dATP + 0.00719528 FMN + 0.00719528 K+ + 0.216753 L-Serine + 0.00719528 GSH + 0.00719528 Zn2+ + 0.00719528 Menaquinone 8 + 0.307716 L-Valine + 0.148326 L-Asparagine + 41.257 H+ + 0.0819482 L-Histidine + 0.113498 L-Methionine + 0.00719528 Cl- + 0.0116907 dCTP + 0.00719528 Riboflavin + 0.270429 L-Isoleucine + 0.0282247 UTP + 0.00719528 5-Methyltetrahydrofolate + 0.00719528 fe3 + 0.323695 L-Lysine + 0.00719528 10-Formyltetrahydrofolate + 0.00719528 Ubiquinone-8 + 0.00719528 Co2+ + 0.00719528 Cu2+ + 0.00719528 Pyridoxal phosphate + 0.00719528 2-Demethylmenaquinone 8 -> Biomass + 0.00719528 Cobinamide + 41.2498 Phosphate + 0.00719528 apo-ACP + 0.00719528 Dimethylbenzimidazole + 41.257 ADP + 0.0123825 Peptidoglycan polymer (n-1 subunits) + 45.354 H2O + 0.184897 PPi | cytosol | - | - | -
Peptidoglycan subunit synthesis | Peptidoglycan polymer (n-1 subunits) + Undecaprenyl-diphospho-N-acetylmuramoyl--N-acetylglucosamine-L-ala-D-glu-meso-2-6-diaminopimeloyl-D-ala-D-ala <-> Peptidoglycan polymer (n subunits) + Bactoprenyl diphosphate | cytosol | - | WP_265071246.1 or WP_265071495.1 | -
O16 antigen polymerase (periplasm) | (O16 antigen)x2 undecaprenyl diphosphate + O16 antigen undecaprenyl diphosphate <-> Bactoprenyl diphosphate + (O16 antigen)x3 undecaprenyl diphosphate | cytosol | - | WP_265070226.1 | -
O16 antigen polymerase (periplasm) | 2 O16 antigen undecaprenyl diphosphate <-> Bactoprenyl diphosphate + (O16 antigen)x2 undecaprenyl diphosphate | cytosol | - | WP_265070226.1 | -
Teichoic acid (glucose substituted) export | Prenol-45n teichoic acid-glucose substituted + Peptidoglycan polymer (n-1 subunits) -> H+ + Undecaprenylphosphate + glycerol teichoic acid (n=45), linked, glucose substituted | cytosol | 3.6.3.40 | - | -
Teichoic acid (unsubstituted) export | Prenol-45n teichoic acid + Peptidoglycan polymer (n-1 subunits) -> H+ + Undecaprenylphosphate + glycerol teichoic acid (n=45), linked, unsubstituted | cytosol | 3.6.3.40 | - | -
Teichoic acid (D-alanine substituted) export | Prenol-45n teichoic acid-alanine substituted + Peptidoglycan polymer (n-1 subunits) -> H+ + Undecaprenylphosphate + glycerol teichoic acid (n=45), linked, D-ala substituted | cytosol | 3.6.3.40 | - | -
aminopeptidase | gly-asp-L + H2O <-> Glycine + L-Aspartate | cytosol | 3.4.13.18 | WP_009646816.1 or WP_265071482.1 | -
Gly-Phe aminopeptidase | Gly-Phe + H2O <-> L-Phenylalanine + Glycine | cytosol | 3.4.11.2 | WP_009646816.1 or WP_265071482.1 | -
aminopeptidase | L-alanylglycine + H2O <-> L-Alanine + Glycine | cytosol | 3.4.13.18 | WP_009646816.1 or WP_265071482.1 | -
Gly-Try aminopeptidase | Gly-Tyr + H2O <-> L-Tyrosine + Glycine | cytosol | 3.4.11.2 | WP_009646816.1 or WP_265071482.1 | -
aminopeptidase | Gly-Gln + H2O <-> Glycine + L-Glutamine | cytosol | 3.4.13.18 | WP_009646816.1 or WP_265071482.1 | -
Gly-Cys aminopeptidase | Gly-Cys + H2O <-> Glycine + L-Cysteine | cytosol | 3.4.11.2 | WP_009646816.1 or WP_265071482.1 | -
methionyl aminopeptidase | gly-glu-L + H2O <-> L-Glutamate + Glycine | cytosol | - | WP_009646816.1 or WP_265071482.1 | -
10-Formyltetrahydrofolate:L-glutamate ligase (ADP-forming) | 10-Formyltetrahydrofolate + ATP + L-Glutamate -> 10-Formyl-THF-L-glutamate + ADP + Phosphate + H+ | cytosol | 6.3.2.12, 6.3.2.17 | WP_265070349.1 and WP_265070349.1 | -
methionyl aminopeptidase | ala-L-glu-L + H2O <-> L-Glutamate + L-Alanine | cytosol | - | WP_009646816.1 or WP_265071482.1 | -
methionyl aminopeptidase | ala-L-Thr-L + H2O <-> L-Threonine + L-Alanine | cytosol | - | WP_009646816.1 or WP_265071482.1 | -
aminopeptidase | Ala-Gln + H2O <-> L-Alanine + L-Glutamine | cytosol | 3.4.13.18 | WP_009646816.1 or WP_265071482.1 | -
aminopeptidase | ala-L-asp-L + H2O <-> L-Alanine + L-Aspartate | cytosol | 3.4.13.18 | WP_009646816.1 or WP_265071482.1 | -
aminopeptidase | Ala-His + H2O <-> L-Alanine + L-Histidine | cytosol | 3.4.13.18 | WP_009646816.1 or WP_265071482.1 | -
methionyl aminopeptidase | met-L-ala-L + H2O + H+ <-> L-Alanine + L-Methionine | cytosol | - | WP_009646816.1 or WP_265071482.1 | -
aminopeptidase | Gly-Met + H2O <-> Glycine + L-Methionine | cytosol | 3.4.13.18 | WP_009646816.1 or WP_265071482.1 | -
Gly-Leu aminopeptidase | Gly-Leu + H2O <-> Glycine + L-Leucine | cytosol | 3.4.11.2 | WP_009646816.1 or WP_265071482.1 | -
methionyl aminopeptidase | gly-asn-L + H2O <-> Glycine + L-Asparagine | cytosol | - | WP_009646816.1 or WP_265071482.1 | -
O-Succinyl-L-homoserine succinate-lyase (adding cysteine) | Cystathionine + Succinate + H+ <-> L-Cysteine + O-Succinyl-L-homoserine | cytosol | 2.5.1.48 | WP_265070600.1 | -
succinate dehyrdogenase | FADH2 + Ubiquinone-8 -> FAD + H+ + Ubiquinol-8 | cytosol | - | WP_265070100.1 | -
1-tetradecanoyl-sn-glycerol 3-phosphate O-acyltransferase (n-C14:0) | Myristoyl-ACP + 1-tetradecanoyl-sn-glycerol 3-phosphate + H+ -> ACP + 1,2-ditetradecanoyl-sn-glycerol 3-phosphate | cytosol | 2.3.1.51 | WP_265071647.1 | -
acyl-[acyl-carrier-protein] synthetase  (n-C16:1) | hexadecenoate + ATP + ACP -> Hexadecenoyl-ACP + PPi + AMP + 2 H+ | cytosol | 6.2.1.20 | WP_006191257.1 | -
laurate-[acyl-carrier-protein] ligase | ddca + ATP + ACP -> PPi + AMP + H+ + Dodecanoyl-ACP | cytosol | 6.2.1.20 | WP_006191257.1 | -
glycerol-3-phosphate acyltransferase (C12:0) | Glycerol-3-phosphate + Dodecanoyl-ACP -> 1-dodecanoyl-sn-glycerol 3-phosphate + ACP | cytosol | 2.3.1.15 | WP_006191257.1 | -
acyl-[acyl-carrier-protein] synthetase  (n-C14:1) | tetradecenoate + ATP + ACP -> PPi + AMP + 2 H+ + Tetradecenoyl-ACP | cytosol | 6.2.1.20 | WP_006191257.1 | -
glycerol-3-phosphate acyltransferase (C14:1) | Tetradecenoyl-ACP + 2 H+ + Glycerol-3-phosphate -> 1-tetradec-7-enoyl-sn-glycerol 3-phosphate + ACP | cytosol | 2.3.1.15 | WP_006191257.1 | -
CDP-diacylglycerol synthetase (n-C14:0) | CTP + 1,2-ditetradecanoyl-sn-glycerol 3-phosphate -> PPi + H+ + CDP-1,2-ditetradecanoylglycerol | cytosol | 2.7.7.41 | WP_265071703.1 | -
Phosphatidylserine syntase (n-C14:0) | CDP-1,2-ditetradecanoylglycerol + L-Serine -> phosphatidylserine ditetradecanoyl + CMP + 2 H+ | cytosol | 2.7.8.8 | WP_264919051.1 | -
Phosphatidylserine decarboxylase (n-C14:0) | 2 H+ + phosphatidylserine ditetradecanoyl -> phosphatidylethanolamine ditetradecanoyl + CO2 | cytosol | 4.1.1.65 | WP_009645926.1 | -
isohexadecanoyl-phosphatidate cytidylyltransferase | 1,2-diisohexadecanoyl-sn-glycerol 3-phosphate + CTP -> PPi + H+ + CDP-1,2-diisohexadecanoylglycerol | cytosol | 2.7.7.41 | WP_265071703.1 | -
isohexadecanoyl-CDPdiacylglycerol-serine O-phosphatidyltransferase | CDP-1,2-diisohexadecanoylglycerol + L-Serine -> Diisohexadecanoylphosphatidylserine + CMP + 2 H+ | cytosol | 2.7.8.8 | WP_264919051.1 | -
isohexadecanoyl-phosphatidylserine decarboxylase | 2 H+ + Diisohexadecanoylphosphatidylserine -> Diisohexadecanoylphosphatidylethanolamine + CO2 | cytosol | 4.1.1.65 | WP_009645926.1 | -
12-methyl-3-hydroxy-tetra-decanoyl-ACP hydro-lyase | 12-methyl-3-hydroxy-tetra-decanoyl-ACP <-> 12-methyl-trans-tetra-dec-2-enoyl-ACP + H2O | cytosol | 4.2.1.0 | WP_006190687.1 | -
Lactose galactohydrolase | LACT + H2O <-> Galactose + D-Glucose | cytosol | 3.2.1.108, 3.2.1.23 | WP_265070427.1 | -
Amylomaltase (maltohexaose) | Maltose + Maltohexaose <-> Maltoheptaose + D-Glucose | cytosol | 2.4.1.25 | WP_265070384.1 | -
CDP-diacylglycerol synthetase (n-C14:1) | 1,2-ditetradec-7-enoyl-sn-glycerol 3-phosphate + CTP -> CDP-1,2-ditetradec-7-enoylglycerol + PPi + H+ | cytosol | 2.7.7.41 | WP_265071703.1 | -
Phosphatidylserine syntase (n-C14:1) | L-Serine + CDP-1,2-ditetradec-7-enoylglycerol -> CMP + 2 H+ + phosphatidylserine ditetradec-7-enoyl | cytosol | 2.7.8.8 | WP_264919051.1 | -
Phosphatidylserine decarboxylase (n-C14:1) | phosphatidylserine ditetradec-7-enoyl + 2 H+ -> phosphatidylethanolamine ditetradec-7-enoyl + CO2 | cytosol | 4.1.1.65 | WP_009645926.1 | -
biotin-carboxyl-carrier-protein:carbon-dioxide ligase (ADP-forming) | H2CO3 + Holo-[carboxylase] + ATP -> Carboxybiotin-carboxyl-carrier protein + ADP + Phosphate + H+ | cytosol | 6.3.4.14 | WP_265071733.1 and WP_265071075.1 | -
7-methyl-3-hydroxy-octanoyl-ACP hydro-lyase | 7-methyl-3-hydroxy-octanoyl-ACP <-> 7-methyl-trans-oct-2-enoyl-ACP + H2O | cytosol | 4.2.1.0 | WP_006190687.1 | -
NAD kinase (dTTP) | TTP + NAD -> dTDP + NADP + H+ | cytosol | 2.7.1.23 | WP_009646014.1 | -
palmitoyl-lipoteichoic acid synthesis (n=24), linked, N-acetylglucosamine substituted | Palmitoyllipoteichoic acid (n=24), linked, unsubstituted + 24 UDP-N-acetylglucosamine <-> Palmitoyllipoteichoic acid (n=24), linked, N-acetyl-D-glucosamine + 24 UDP | cytosol | 2.7.8.- | WP_009647185.1 | -
methionyl aminopeptidase | gly-pro-L + H2O -> Glycine + L-Proline | cytosol | - | WP_009646816.1 or WP_265071482.1 | -
FACOAL150(anteiso) | fa4 + ATP + CoA -> fa4coa + PPi + AMP | cytosol | 6.2.1.3 | WP_265070880.1 or WP_265071591.1 | -
isotetradecanoyl-phosphatidate cytidylyltransferase | 1,2-diisotetradecanoyl-sn-glycerol 3-phosphate + CTP -> PPi + H+ + CDP-1,2-diisotetradecanoylglycerol | cytosol | 2.7.7.41 | WP_265071703.1 | -
isotetradecanoyl-CDPdiacylglycerol-serine O-phosphatidyltransferase | CDP-1,2-diisotetradecanoylglycerol + L-Serine -> Diisotetradecanoylphosphatidylserine + CMP + 2 H+ | cytosol | 2.7.8.8 | WP_264919051.1 | -
isotetradecanoyl-phosphatidylserine decarboxylase | 2 H+ + Diisotetradecanoylphosphatidylserine -> Diisotetradecanoylphosphatidylethanolamine + CO2 | cytosol | 4.1.1.65 | WP_009645926.1 | -
N-Acetyl-D-glucosamine(anhydrous)N-Acetylmuramyl-tetrapeptide beta -1,4-N-acetylglucosaminidase | N-Acetyl-D-glucosamine(anhydrous)N-Acetylmuramyl-tetrapeptide + H2O <-> N-Acetyl-D-glucosamine + 1,6-anhydrous-N-Acetylmuramyl-tetrapeptide | cytosol | - | WP_265070905.1 | -
anhydrous-N-Acetylmuramyl-tetrapeptide amidase | H2O + 1,6-anhydrous-N-Acetylmuramyl-tetrapeptide <-> L-alanine-D-glutamate-meso-2,6-diaminoheptanedioate-D-alanine + 1,6-anhydrous-N-Acetylmuramate | cytosol | - | WP_265070025.1 or WP_265071398.1 or WP_265071799.1 or WP_265070148.1 or WP_265070504.1 or WP_265071321.1 | -
N-Acetyl-D-glucosamine(anhydrous)N-Acetylmuramyl-tetrapeptide amidase | H2O + N-Acetyl-D-glucosamine(anhydrous)N-Acetylmuramyl-tetrapeptide <-> L-alanine-D-glutamate-meso-2,6-diaminoheptanedioate-D-alanine + N-Acetyl-D-glucosamine(anhydrous)N-Acetylmuramic acid | cytosol | - | WP_265070025.1 or WP_265071398.1 or WP_265071799.1 or WP_265070148.1 or WP_265070504.1 or WP_265071321.1 | -
N-Acetyl-D-glucosamine(anhydrous)N-Acetylmuramyl-tripeptide amidase | N-Acetyl-D-glucosamine(anhydrous)N-Acetylmuramyl-tripeptide + H2O <-> L-alanine-D-glutamate-meso-2,6-diaminoheptanedioate + N-Acetyl-D-glucosamine(anhydrous)N-Acetylmuramic acid | cytosol | - | WP_265070025.1 or WP_265071398.1 or WP_265071799.1 or WP_265070148.1 or WP_265070504.1 or WP_265071321.1 | -
anhydrous-N-Acetylmuramyl-tripeptide amidase | 1,6-anhydrous-N-Acetylmuramyl-tripeptide + H2O <-> 1,6-anhydrous-N-Acetylmuramate + L-alanine-D-glutamate-meso-2,6-diaminoheptanedioate | cytosol | - | WP_265070025.1 or WP_265071398.1 or WP_265071799.1 or WP_265070148.1 or WP_265070504.1 or WP_265071321.1 | -
pyruvate ferredoxin oxidoreductase | Reducedferredoxin + CO2 + Acetyl-CoA + H+ <-> Oxidizedferredoxin + CoA + Pyruvate | cytosol | 1.2.7.1 | WP_265070082.1 | -
UTP:pyruvate 2-O-phosphotransferase | UTP + Pyruvate -> UDP + Phosphoenolpyruvate + H+ | cytosol | 2.7.1.40 | WP_009645298.1 | -
CTP:pyruvate 2-O-phosphotransferase | Pyruvate + CTP -> Phosphoenolpyruvate + H+ + CDP | cytosol | 2.7.1.40 | WP_009645298.1 | -
anteisopentadecanoyl-lipoteichoic acid synthesis (n=24), linked, N-acetylglucosamine substituted | Anteisopentadecanoyllipoteichoic acid (n=24), linked, unsubstituted + 24 UDP-N-acetylglucosamine <-> Anteisopentadecanoyllipoteichoic acid (n=24), linked, N-acetyl-D-glucosamine + 24 UDP | cytosol | 2.7.8.- | WP_009647185.1 | -
guanylate kinase (GMP:dATP) | H+ + dATP + GMP <-> GDP + dADP | cytosol | - | WP_265070093.1 | -
6-methyl-3-hydroxy-octanoyl-ACP hydro-lyase | 6-methyl-3-hydroxy-octanoyl-ACP <-> 6-methyl-trans-oct-2-enoyl-ACP + H2O | cytosol | 4.2.1.0 | WP_006190687.1 | -
RNA transcription | -> RNA transcription | cytosol | - | (WP_265071627.1 or WP_232208240.1) and WP_009645415.1 and WP_265070158.1 and WP_009645128.1 and WP_009645117.1 and (WP_265071627.1 or WP_232208240.1) and WP_265071562.1 | -
murein D,D-carboxypeptidase (murein5p4p) (periplasm) | two linked disacharide pentapeptide and tetrapeptide murein units (uncrosslinked, middle of chain) + H2O <-> D-Alanine + two linked disacharide tetrapeptide murein units (uncrosslinked, middle of chain) | cytosol | 3.4.16.4 | WP_265070277.1 or WP_265070522.1 | -
murein D,D-carboxypeptidase (murein5px4p) (periplasm) | two disacharide linked murein units, pentapeptide crosslinked tetrapeptide (A2pm->D-ala) (middle of chain) + H2O <-> D-Alanine + two disacharide linked murein units, tetrapeptide corsslinked tetrapeptide (A2pm->D-ala) (middle of chain) | cytosol | 3.4.16.4 | WP_265070277.1 or WP_265070522.1 | -
D-alanine-poly(phosphoribitol) ligase | 45 ATP + 45 D-Alanine + Prenol-45n teichoic acid -> Prenol-45n teichoic acid-alanine substituted + 45 PPi + 45 AMP + 90 H+ | cytosol | 6.1.1.13 | - | -
stearoyl-lipoteichoic acid synthesis (n=24), unlinked, D-alanine substituted | 24 ATP + 24 D-Alanine + Stearoyllipoteichoic acid (n=24), linked, unsubstituted -> 24 PPi + 24 AMP + 48 H+ + Stearoyllipoteichoic acid (n=24), linked, D-alanine substituted | cytosol | - | - | -
murein D,D-endopeptidase (murein4px4p) (periplasm) | two disacharide linked murein units, tetrapeptide corsslinked tetrapeptide (A2pm->D-ala) (middle of chain) + H2O <-> two linked disacharide tetrapeptide murein units (uncrosslinked, middle of chain) | cytosol | - | WP_265070277.1 or WP_265070522.1 | -
3-hydroxyacyl-[acyl-carrier-protein] dehydratase (n-C18:1) | (R)-3-hydroxy-cis-vacc-11-enoyl-[acyl-carrier protein] <-> trans-3-cis-11-vacceoyl-[acyl-carrier protein] + H2O | cytosol | 4.2.1.61 | WP_006190687.1 | -
CDP-diacylglycerol synthetase (n-C12:0) | 1,2-didodecanoyl-sn-glycerol 3-phosphate + CTP -> CDP-1,2-didodecanoylglycerol + PPi + H+ | cytosol | 2.7.7.41 | WP_265071703.1 | -
Phosphatidylserine syntase (n-C12:0) | L-Serine + CDP-1,2-didodecanoylglycerol -> CMP + 2 H+ + phosphatidylserine didodecanoyl | cytosol | 2.7.8.8 | WP_264919051.1 | -
Phosphatidylserine decarboxylase (n-C12:0) | phosphatidylserine didodecanoyl + 2 H+ -> phosphatidylethanolamine didodecanoyl + CO2 | cytosol | 4.1.1.65 | WP_009645926.1 | -
aminopeptidase | Ala-Leu + H2O -> L-Alanine + L-Leucine | cytosol | 3.4.13.18 | WP_009646816.1 or WP_265071482.1 | -
FACOAL170(anteiso) | fa12 + ATP + CoA -> fa12coa + PPi + AMP | cytosol | 6.2.1.3 | WP_265070880.1 or WP_265071591.1 | -
Protein biosynthesis | -> Protein biosynthesis | cytosol | - | WP_265071735.1 or WP_006192855.1 or (WP_265071513.1 and WP_265071175.1 and WP_265070992.1 and WP_265070079.1 and WP_013741033.1 and WP_009646813.1 and WP_009646856.1 and WP_009645099.1 and WP_006193088.1 and WP_006191760.1 and WP_009645159.1 and WP_264918533.1 and WP_006193396.1 and WP_009645105.1 and WP_006192170.1 and WP_265070792.1 and WP_006191768.1 and WP_006192988.1 and WP_265071514.1 and WP_009645139.1 and WP_009644988.1 and WP_006192168.1 and WP_009645084.1 and WP_006191717.1 and WP_265071466.1 and WP_009646432.1 and WP_006191718.1 and WP_265070350.1 and WP_265071496.1 and WP_265071695.1 and WP_009645106.1 and WP_265071467.1 and WP_006192627.1 and WP_265070768.1 and WP_265071226.1 and WP_009645115.1 and WP_265071788.1 and WP_009645131.1 and WP_265071773.1 and WP_265071162.1 and WP_009645557.1 and WP_006191719.1 and WP_265071743.1 and WP_006192858.1 and WP_265071552.1 and WP_006191728.1 and WP_265071525.1 and WP_009645094.1 and WP_006191734.1 and WP_006191829.1 and WP_265070041.1 and WP_009645095.1 and WP_264918682.1 and WP_009645148.1 and WP_264917950.1 and WP_005842139.1 and WP_006191712.1 and WP_265071624.1 and WP_006192940.1 and WP_174261623.1 and WP_265071163.1 and WP_009645113.1 and WP_265070436.1 and WP_006193323.1 and WP_006192484.1 and WP_006191709.1 and WP_265071625.1 and WP_006191770.1 and WP_009645138.1 and WP_265070614.1 and WP_006191731.1 and WP_009646866.1 and WP_265071161.1) or WP_009646830.1 or WP_265071160.1 | -
polyphosphate kinase | ATP + Phosphate <-> ADP + PPi | cytosol | 2.7.4.1 | WP_265070508.1 | -
dTDP-6-deoxy-L-mannose:NADP+ 4-oxidoreductase | GDP-L-rhamnose + NADP <-> GDP-4-oxo-L-rhamnose + NADPH + H+ | cytosol | 1.1.1.133 | WP_265070474.1 | -
CDP-diacylglycerol synthetase (n-C16:1) | 1,2-dihexadec-9-enoyl-sn-glycerol 3-phosphate + CTP -> PPi + H+ + CDP-1,2-dihexadec-9-enoylglycerol | cytosol | 2.7.7.41 | WP_265071703.1 | -
Phosphatidylserine syntase (n-C16:1) | CDP-1,2-dihexadec-9-enoylglycerol + L-Serine -> phosphatidylserine dihexadec-9-enoyl + CMP + 2 H+ | cytosol | 2.7.8.8 | WP_264919051.1 | -
Phosphatidylserine decarboxylase (n-C16:1) | 2 H+ + phosphatidylserine dihexadec-9-enoyl -> phosphatidylethanolamine dihexadec-9enoyl + CO2 | cytosol | 4.1.1.65 | WP_009645926.1 | -
anteisopentadecanoyl-phosphatidate cytidylyltransferase | 1,2-dianteisopentadecanoyl-sn-glycerol 3-phosphate + CTP -> PPi + H+ + CDP-1,2-dianteisopentadecanoylglycerol | cytosol | 2.7.7.41 | WP_265071703.1 | -
anteisopentadecanoyl-CDPdiacylglycerol-serine O-phosphatidyltransferase | CDP-1,2-dianteisopentadecanoylglycerol + L-Serine -> Dianteisopentadecanoylphosphatidylserine + CMP + 2 H+ | cytosol | 2.7.8.8 | WP_264919051.1 | -
anteisopentadecanoyl-phosphatidylserine decarboxylase | 2 H+ + Dianteisopentadecanoylphosphatidylserine -> Dianteisopentadecanoylphosphatidylethanolamine + CO2 | cytosol | 4.1.1.65 | WP_009645926.1 | -
NADH:hydrogen-peroxide oxidoreductase | H2O2 + NADH + H+ -> 2 H2O + NAD | cytosol | 1.11.1.1 | WP_265070764.1 or WP_265070763.1 | -
fatty-acid--CoA ligase (hexadecenoate), peroxisomal | ATP + CoA + hexadecenoate -> Hexadecenoyl-CoA + PPi + AMP | cytosol | - | WP_265070880.1 or WP_265071591.1 | -
3-Phospho-D-glyceroyl phosphate phosphohydrolase | H2O + 1,3-Bisphospho-D-glycerate -> Phosphate + H+ + 3-Phosphoglycerate | cytosol | 3.6.1.7 | WP_265071611.1 or WP_265071480.1 | -
1-octadec-7-enoyl-sn-glycerol 3-phosphate O-acyltransferase (n-C18:1) | Octadecenoyl-ACP + 1-octadec-11-enoyl-sn-glycerol 3-phosphate + H+ -> 1,2-dioctadec-11-enoyl-sn-glycerol 3-phosphate + ACP | cytosol | 2.3.1.51 | WP_265071647.1 | -
CDP-diacylglycerol synthetase (n-C18:1) | CTP + 1,2-dioctadec-11-enoyl-sn-glycerol 3-phosphate -> CDP-1,2-dioctadec-11-enoylglycerol + PPi + H+ | cytosol | 2.7.7.41 | WP_265071703.1 | -
Phosphatidylserine syntase (n-C18:1) | L-Serine + CDP-1,2-dioctadec-11-enoylglycerol -> phosphatidylserine dioctadec-11-enoyl + CMP + 2 H+ | cytosol | 2.7.8.8 | WP_264919051.1 | -
Phosphatidylserine decarboxylase (n-C18:1) | 2 H+ + phosphatidylserine dioctadec-11-enoyl -> phosphatidylethanolamine dioctadec-11-enoyl + CO2 | cytosol | 4.1.1.65 | WP_009645926.1 | -
13-methyl-3-hydroxy-tetra-decanoyl-ACP hydro-lyase | 13-methyl-3-hydroxy-tetra-decanoyl-ACP <-> 13-methyl-trans-tetra-dec-2-enoyl-ACP + H2O | cytosol | 4.2.1.0 | WP_006190687.1 | -
anteisoheptadecanoyl-phosphatidate cytidylyltransferase | 1,2-dianteisoheptadecanoyl-sn-glycerol 3-phosphate + CTP -> PPi + H+ + CDP-1,2-dianteisoheptadecanoylglycerol | cytosol | 2.7.7.41 | WP_265071703.1 | -
anteisoheptadecanoyl-CDPdiacylglycerol-serine O-phosphatidyltransferase | CDP-1,2-dianteisoheptadecanoylglycerol + L-Serine -> Dianteisoheptadecanoylphosphatidylserine + CMP + 2 H+ | cytosol | 2.7.8.8 | WP_264919051.1 | -
anteisoheptadecanoyl-phosphatidylserine decarboxylase | 2 H+ + Dianteisoheptadecanoylphosphatidylserine -> Dianteisoheptadecanoylphosphatidylethanolamine + CO2 | cytosol | 4.1.1.65 | WP_009645926.1 | -
3-hydroxyacyl-[acyl-carrier-protein] dehydratase (n-C18:0) | R-3-Hydroxyoctadecanoyl-acyl-carrierprotein- <-> trans-octadec-2-enoyl-[acyl-carrier protein] + H2O | cytosol | 4.2.1.61 | WP_006190687.1 | -
3-Oxooctodecanoyl-ACP:malonyl-[acyl-carrier-protein] C-acyltransferase (decarboxylating) | hexadecanoyl-acp + Malonyl-acyl-carrierprotein- -> CO2 + ACP + 3-Oxooctodecanoyl-ACP | cytosol | 2.3.1.0 | WP_265070159.1 | -
3-Hydroxyoctodecanoyl-ACP:NADP+ oxidoreductase | 3-Oxooctodecanoyl-ACP + NADPH + H+ <-> 3-Hydroxyoctodecanoyl-ACP + NADP | cytosol | 1.1.1.0 | WP_009644971.1 | -
trans-Octodec-2-enoyl-ACP hydro-lyase | 3-Hydroxyoctodecanoyl-ACP <-> trans-Octodec-2-enoyl-ACP + H2O | cytosol | 4.2.1.0 | WP_006190687.1 | -
isopentadecanoyl-lipoteichoic acid synthesis (n=24), linked, N-acetylglucosamine substituted | Isopentadecanoyllipoteichoic acid (n=24), linked, unsubstituted + 24 UDP-N-acetylglucosamine <-> Isopentadecanoyllipoteichoic acid (n=24), linked, N-acetyl-D-glucosamine + 24 UDP | cytosol | 2.7.8.- | WP_009647185.1 | -
9-methyl-3-hydroxy-decanoyl-ACP hydro-lyase | 9-methyl-3-hydroxy-decanoyl-ACP <-> 9-methyl-trans-dec-2-enoyl-ACP + H2O | cytosol | 4.2.1.0 | WP_006190687.1 | -
D-mannose-6-phosphate aldose-ketose-isomerase | D-mannose-6-phosphate <-> D-fructose-6-phosphate | cytosol | 5.3.1.8 | WP_265071828.1 | -
D-glucose-6-phosphate aldose-ketose-isomerase | D-glucose-6-phosphate <-> D-fructose-6-phosphate | cytosol | 5.3.1.9 | WP_265070328.1 | -
FACOAL140(ISO) | fa1 + ATP + CoA -> fa1coa + PPi + AMP | cytosol | 6.2.1.3 | WP_265070880.1 or WP_265071591.1 | -
CDP-diacylglycerol synthetase (n-C16:0) | 1,2-dihexadecanoyl-sn-glycerol 3-phosphate + CTP -> CDP-1,2-dihexadecanoylglycerol + PPi + H+ | cytosol | 2.7.7.41 | WP_265071703.1 | -
Phosphatidylserine syntase (n-C16:0) | L-Serine + CDP-1,2-dihexadecanoylglycerol -> CMP + 2 H+ + phosphatidylserine dihexadecanoyl | cytosol | 2.7.8.8 | WP_264919051.1 | -
Phosphatidylserine decarboxylase (n-C16:0) | phosphatidylserine dihexadecanoyl + 2 H+ -> phosphatidylethanolamine dihexadecanoyl + CO2 | cytosol | 4.1.1.65 | WP_009645926.1 | -
PPTT | Isopentenyldiphosphate + pendp -> PPi + H+ + all-trans-Hexaprenyl diphosphate | cytosol | 2.5.1.-, 2.5.1.33 | WP_265070867.1 or WP_265071730.1 | -
trans-hexaprenyltranstransferase | Isopentenyldiphosphate + all-trans-Hexaprenyl diphosphate -> all-trans-Heptaprenyl diphosphate + PPi + H+ | cytosol | 2.5.1.-, 2.5.1.30 | WP_265070867.1 and WP_265071730.1 | -
rxn12008 | Isopentenyldiphosphate + all-trans-Heptaprenyl diphosphate -> Farnesylfarnesylgeraniol + PPi + H+ | cytosol | 2.5.1.- | - | -
rxn06941 | Isopentenyldiphosphate + Farnesylfarnesylgeraniol -> PPi + all-trans-Heptaprenyl diphosphate | cytosol | 2.5.1.11 | - | -
FACOAL170(ISO) | fa11 + ATP + CoA -> fa11coa + PPi + AMP | cytosol | 6.2.1.3 | WP_265070880.1 or WP_265071591.1 | -
FACOAL150(ISO) | fa3 + ATP + CoA -> fa3coa + PPi + AMP | cytosol | 6.2.1.3 | WP_265070880.1 or WP_265071591.1 | -
isopentadecanoyl-phosphatidate cytidylyltransferase | 1,2-diisopentadecanoyl-sn-glycerol 3-phosphate + CTP -> PPi + H+ + CDP-1,2-diisopentadecanoylglycerol | cytosol | 2.7.7.41 | WP_265071703.1 | -
isopentadecanoyl-CDPdiacylglycerol-serine O-phosphatidyltransferase | CDP-1,2-diisopentadecanoylglycerol + L-Serine -> CMP + 2 H+ + Diisopentadecanoylphosphatidylserine | cytosol | 2.7.8.8 | WP_264919051.1 | -
isopentadecanoyl-phosphatidylserine decarboxylase | Diisopentadecanoylphosphatidylserine + 2 H+ -> Diisopentadecanoylphosphatidylethanolamine + CO2 | cytosol | 4.1.1.65 | WP_009645926.1 | -
Dihydrolipoamide:NAD+ oxidoreductase | Dihydrolipoamide + NAD <-> Lipoamide + NADH + H+ | cytosol | 1.8.1.4 | WP_265070339.1 | -
isohexadecanoyl-lipoteichoic acid synthesis (n=24), linked, N-acetylglucosamine substituted | Isohexadecanoyllipoteichoic acid (n=24), linked, unsubstituted + 24 UDP-N-acetylglucosamine <-> Isohexadecanoyllipoteichoic acid (n=24), linked, N-acetyl-D-glucosamine + 24 UDP | cytosol | 2.7.8.- | WP_009647185.1 | -
murein D,D-endopeptidase (murein4px4px4p) (periplasm) | three disacharide linked murein units (tetrapeptide crosslinked tetrapeptide (A2pm->D-ala) & tetrapeptide corsslinked tetrapeptide (A2pm->D-ala)) (middle of chain) + H2O <-> three disacharide linked murein units (tetrapeptide crosslinked tetrapeptide (A2pm->D-ala), one uncrosslinked tetrapaptide) (middle of chain) | cytosol | - | WP_265070277.1 or WP_265070522.1 | -
glycerol-3-phosphate acyltransferase (C16:0) | Palmitoyl-ACP + 2 H+ + Glycerol-3-phosphate -> 1-hexadecanoyl-sn-glycerol 3-phosphate + ACP | cytosol | 2.3.1.15 | WP_006191257.1 | -
Maltodextrin phosphorylase (maltohexaose) | Phosphate + Maltohexaose <-> Glucose-1-phosphate + Maltopentaose | cytosol | - | WP_265070387.1 | -
Maltodextrin phosphorylase (maltopentaose) | Maltopentaose + Phosphate <-> Glucose-1-phosphate + Maltotetraose | cytosol | - | WP_265070387.1 | -
1,4-alpha-glucan-branching enzyme | Phosphate + Glycogen <-> Glucose-1-phosphate + glycogen(n-1) | cytosol | - | WP_265070387.1 | -
glycogen synthase (ADPGlc) | glycogen(n-1) + ADPglucose <-> Glycogen + ADP | cytosol | 2.4.1.21 | WP_265070385.1 | -
3-hydroxyacyl-[acyl-carrier-protein] dehydratase (n-C14:1) | (R)-3-hydroxy-cis-myristol-7-eoyl-[acyl-carrier protein] <-> trans-3-cis-7-myristoleoyl-[acyl-carrier protein] + H2O | cytosol | 4.2.1.61 | WP_006190687.1 | -
myristoyl-lipoteichoic acid synthesis (n=24), linked, N-acetylglucosamine substituted | Myristoyllipoteichoic acid (n=24), linked, unsubstituted + 24 UDP-N-acetylglucosamine <-> Myristoyllipoteichoic acid (n=24), linked, N-acetyl-D-glucosamine + 24 UDP | cytosol | 2.7.8.- | WP_009647185.1 | -
Cystathionine L-homocysteine-lyase (deaminating) | H2O + Cystathionine -> NH3 + Pyruvate + Homocysteine | cytosol | 4.4.1.8 | WP_265070598.1 | -
4-amino-2-methyl-5-phosphomethylpyrimidine synthetase | H2O + NAD + AIR <-> NADH + 2 Formate + 4 H+ + 4-Amino-5-phosphomethyl-2-methylpyrimidine | cytosol | - | WP_265071207.1 | -
Cobalt-precorrin-2 C(20)-methyltransferase | S-Adenosyl-L-methionine + 2 H+ + Cobalt-precorrin 2 <-> S-Adenosyl-homocysteine + Cobalt-precorrin 3 | cytosol | 2.1.1.151 | WP_264919604.1 | -
isoheptadecanoyl-phosphatidate cytidylyltransferase | 1,2-diisoheptadecanoyl-sn-glycerol 3-phosphate + CTP -> PPi + H+ + CDP-1,2-diisoheptadecanoylglycerol | cytosol | 2.7.7.41 | WP_265071703.1 | -
isoheptadecanoyl-CDPdiacylglycerol-serine O-phosphatidyltransferase | CDP-1,2-diisoheptadecanoylglycerol + L-Serine -> Diisoheptadecanoylphosphatidylserine + CMP + 2 H+ | cytosol | 2.7.8.8 | WP_264919051.1 | -
isoheptadecanoyl-phosphatidylserine decarboxylase | 2 H+ + Diisoheptadecanoylphosphatidylserine -> Diisoheptadecanoylphosphatidylethanolamine + CO2 | cytosol | 4.1.1.65 | WP_009645926.1 | -
isotetradecanoyl-lipoteichoic acid synthesis (n=24), linked, N-acetylglucosamine substituted | Isotetradecanoyllipoteichoic acid (n=24), linked, unsubstituted + 24 UDP-N-acetylglucosamine <-> Isotetradecanoyllipoteichoic acid (n=24), linked, N-acetyl-D-glucosamine + 24 UDP | cytosol | 2.7.8.- | WP_009647185.1 | -
polyphosphate kinase | ATP + PPi + H+ <-> ADP + Triphosphate | cytosol | 2.7.4.1 | WP_265070508.1 | -
adenylate kinase (Inorganic triphosphate) | AMP + Triphosphate <-> ADP + PPi | cytosol | - | WP_009645085.1 | -
rxn42230_c0 | Reduced-Flavoproteins + 2 Cbi(II) + 2 ATP <-> Oxidized-Flavoproteins + 3 H+ + 2 Triphosphate + 2 Adenosyl cobinamide | cytosol | 2.5.1.17 | WP_265071184.1 or WP_265071558.1 or WP_265071793.1 | -
fatty-acid--CoA ligase (octadecenoate) | octadecenoate + ATP + CoA -> Octadecenoyl-CoA + PPi + AMP | cytosol | - | WP_265070880.1 or WP_265071591.1 | -
Nucleoside triphosphate pyrophosphorylase (dttp) | H2O + TTP -> PPi + 2 H+ + dTMP | cytosol | 3.6.1.- | WP_265071737.1 or WP_265071690.1 | -
(S)-2-Aceto-2-hydroxybutanoate pyruvate-lyase (carboxylating) | 2-Oxobutyrate + 2-Hydroxyethyl-ThPP <-> TPP + 2-Aceto-2-hydroxybutanoate | cytosol | 2.2.1.6 | (WP_037367896.1 or WP_006192239.1) and (WP_265071635.1 or WP_265071814.1) | -
rxn04132 | 5-Hydroxyisourate + H2O -> CO2 + H+ + (R)-Allantoin | cytosol | - | - | -
rxn04133 | H2O + 5-Hydroxyisourate -> Allantoin + CO2 + H+ | cytosol | - | - | -
RXN-13329 | NH3 + Glyoxalate -> H2O + Iminoglycine | cytosol | - | - | -
O-Succinylbenzoyl-CoA 1,4-dihydroxy-2-naphthoate-lyase | Succinylbenzoyl-CoA -> CoA + 1-4-Dihydroxy-2-naphthoate | cytosol | 4.1.3.36 | - | -
TECA4S | 30 UDP-N-acetyl-D-galactosamine + H2O + 30 UDP-glucose -> 30 UDP + 30 H+ + 30 UMP + tcam | cytosol | - | - | -
NCAIR synthetase and NCAIR mutase | ATP + H2CO3 + AIR -> ADP + Phosphate + H+ + 5'-Phosphoribosyl-4-carboxy-5-aminoimidazole | cytosol | - | - | -
stearoyl-UDP-glucosyltransferase (monoglucosyl) | 1,2-Diacyl-sn-glycerol dioctadecanoyl + UDP-glucose -> Monoglucosyl-1,2 distearoylglycerol + UDP | cytosol | - | - | -
stearoyl-UDP-glucosyltransferase (diglucosyl) | UDP-glucose + Monoglucosyl-1,2 distearoylglycerol -> UDP + Diglucosyl-1,2 distearoylglycerol | cytosol | - | - | -
stearoyl-lipoteichoic acid synthesis (n=24), linked, unsubstituted | 24 CDPglycerol + Diglucosyl-1,2 distearoylglycerol -> 24 CMP + 24 H+ + Stearoyllipoteichoic acid (n=24), linked, unsubstituted | cytosol | 2.7.8.12 | - | -
stearoyl-lipoteichoic acid synthesis (n=24), linked, N-acetylglucosamine substituted | Stearoyllipoteichoic acid (n=24), linked, unsubstituted + 24 UDP-N-acetylglucosamine <-> Stearoyllipoteichoic acid (n=24), linked, N-acetyl-D-glucosamine + 24 UDP | cytosol | 2.7.8.- | WP_009647185.1 | -
stearoyl-lipoteichoic acid synthesis (n=24), linked, glucose substituted | 24 UDP-glucose + Stearoyllipoteichoic acid (n=24), linked, unsubstituted -> 24 UDP + Stearoyllipoteichoic acid (n=24), linked, glucose substituted | cytosol | 2.4.1.52 | - | -
diacylglycerol kinase (n-C18:0) | ATP + 1,2-Diacyl-sn-glycerol dioctadecanoyl -> ADP + 1,2-dioctadecanoyl-sn-glycerol 3-phosphate | cytosol | 2.7.1.107 | - | -
CDP-diacylglycerol synthetase (n-C18:0) | 1,2-dioctadecanoyl-sn-glycerol 3-phosphate + CTP -> CDP-1,2-dioctadecanoylglycerol + PPi + H+ | cytosol | 2.7.7.41 | WP_265071703.1 | -
Phosphatidylserine syntase (n-C18:0) | L-Serine + CDP-1,2-dioctadecanoylglycerol -> CMP + 2 H+ + phosphatidylserine dioctadecanoyl | cytosol | 2.7.8.8 | WP_264919051.1 | -
Phosphatidylserine decarboxylase (n-C18:0) | phosphatidylserine dioctadecanoyl + 2 H+ -> phosphatidylethanolamine dioctadecanoyl + CO2 | cytosol | 4.1.1.65 | WP_009645926.1 | -
Phosphatidylglycerol synthase (n-C18:0) | Glycerol-3-phosphate + CDP-1,2-dioctadecanoylglycerol -> CMP + Phosphatidylglycerophosphate dioctadecanoyl | cytosol | 2.7.8.5 | - | -
phosphatidylglycerol phosphate phosphatase (n-C18:0) | Phosphatidylglycerophosphate dioctadecanoyl + H2O -> Phosphate + H+ + Phosphatidylglycerol dioctadecanoyl | cytosol | 3.1.3.27 | - | -
stearoyl-cardiolipin synthase | 2 Phosphatidylglycerol dioctadecanoyl -> Glycerol + Stearoylcardiolipin (B. subtilis) | cytosol | - | - | -
Adenosine 3',5'-bisphosphate 3'-phosphohydrolase | H2O + Adenosine 3-5-bisphosphate -> Phosphate + AMP | cytosol | 3.1.3.7 | - | -
CDP-glycerol:poly(glycerophosphate) glycerophosphotransferase | 45 CDPglycerol + N-Acetyl-beta-D-mannosaminyl-1,4-N-acetyl-D- glucosaminyldiphosphoundecaprenol -> 45 CMP + 45 H+ + Prenol-45n teichoic acid | cytosol | 2.7.8.12 | - | -
Poly(glycerol-phosphate) alpha-glucosyltransferase | Prenol-45n teichoic acid + 45 UDP-glucose -> 45 UDP + Prenol-45n teichoic acid-glucose substituted | cytosol | 2.4.1.52 | - | -
riboflavin synthase alpha chain | 5-Amino-6--5-phosphoribitylaminouracil + 4--1-D-Ribitylamino-5-aminouracil -> Phosphate + 2 6-7-Dimethyl-8--1-D-ribityllumazine | cytosol | - | - | -
CYSTATHIONASE-RXN | H2O + (2R)-2-azaniumyl-4-{[(2R)-2-azaniumyl-2-carboxylatoethyl]sulfanyl}butanoate -> L-Cysteine + L-Homoserine | cytosol | - | - | -
GLYCOLALD-DEHYDROG-RXN | NAD + Glycolaldehyde -> NADH + Glycolate | cytosol | - | - | -
rxn47493_c0 | NH3 + phosphoribulosylformimino-AICAR-phosphate -> H2O + H+ + D-erythro-imidazol-glycerol-phosphate + AICAR | cytosol | - | - | -
O3-acetyl-L-serine:thiosulfate 2-amino-2-carboxyethyltransferase (reducing, L-cysteine-forming) | H2S2O3 + O-Acetyl-L-serine + trdrd -> Acetate + Sulfite + H+ + L-Cysteine + trdox | cytosol | 2.5.1.47, 2.5.1.49 | WP_265070827.1 | -
rxn00625 | S + Sulfite -> H2S2O3 | cytosol | - | - | -
peptide-methionine:thioredoxin-disulfide S-oxidoreductase | Peptide-L-methionine + H2O + trdox <-> Peptide-L-methionine (R)-S-oxide + trdrd | cytosol | 1.8.4.12 | WP_265070319.1 | -
NADH dehydrogenase (menaquinone-8 & 0 protons) | Menaquinone 8 + NADH + H+ -> Menaquinol 8 + NAD | cytosol | 1.6.5.3 | WP_265070396.1 or WP_265070264.1 | -
fumarate reductase | Fumarate + Menaquinol 8 <-> Succinate + Menaquinone 8 | cytosol | 1.3.99.1 | WP_265070100.1 | -
fumarate reductase | Fumarate + 2-Demethylmenaquinol 8 <-> Succinate + 2-Demethylmenaquinone 8 | cytosol | 1.3.99.1 | WP_265070100.1 | -
quinone reductase | 2-Demethylmenaquinone 8 + NADH + H+ -> 2-Demethylmenaquinol 8 + NAD | cytosol | 1.6.5.2, 1.6.5.3 | WP_265070396.1 or WP_265070264.1 | -
S-adenosylmethione:2-demethylmenaquinone methyltransferase | S-Adenosyl-L-methionine + 2-Demethylmenaquinone 8 -> S-Adenosyl-homocysteine + H+ + Menaquinone 8 | cytosol | - | - | -
glycerol-3-phosphate dehydrogenase (menaquinone-8) | Glycerol-3-phosphate + Menaquinone 8 -> Glycerone-phosphate + Menaquinol 8 | cytosol | 1.1.99.5 | WP_265070297.1 and WP_265070298.1 | -
Glycerone phosphate phosphohydrolase (alkaline optimum) | H2O + Glycerone-phosphate -> Phosphate + Glycerone | cytosol | 3.1.3.1, 3.1.3.2 | WP_265070268.1 | -

Genes: WP_265070880.1, WP_265071591.1, WP_265071144.1, WP_265071520.1, WP_265070441.1, WP_265070175.1, WP_009645288.1, WP_265071284.1, WP_009646643.1, WP_265071651.1, WP_265071492.1, WP_232208171.1, WP_009645699.1, WP_265071266.1, WP_265071677.1, WP_265070831.1, WP_009646043.1, WP_009645285.1, WP_265071621.1, WP_265071756.1, WP_265070637.1, WP_264919051.1, WP_009646816.1, WP_265071482.1, WP_265070349.1, WP_265070100.1, WP_265071647.1, WP_265071703.1, WP_006190687.1, WP_265070427.1, WP_265070277.1, WP_265070522.1, WP_265070387.1, WP_265070827.1, WP_006191257.1, WP_265071733.1, WP_265071075.1, WP_265070396.1, WP_265070264.1, WP_009645926.1, WP_265070226.1, WP_009645298.1, WP_009646014.1, WP_009647185.1, WP_009644971.1, WP_265070905.1, WP_265070082.1, WP_265070867.1, WP_265071730.1, WP_265070093.1, WP_265071627.1, WP_232208240.1, WP_009645415.1, WP_265070158.1, WP_009645128.1, WP_009645117.1, WP_265071562.1, WP_265070385.1, WP_265071735.1, WP_006192855.1, WP_265071513.1, WP_265071175.1, WP_265070992.1, WP_265070079.1, WP_013741033.1, WP_009646813.1, WP_009646856.1, WP_009645099.1, WP_006193088.1, WP_006191760.1, WP_009645159.1, WP_264918533.1, WP_006193396.1, WP_009645105.1, WP_006192170.1, WP_265070792.1, WP_006191768.1, WP_006192988.1, WP_265071514.1, WP_009645139.1, WP_009644988.1, WP_006192168.1, WP_009645084.1, WP_006191717.1, WP_265071466.1, WP_009646432.1, WP_006191718.1, WP_265070350.1, WP_265071496.1, WP_265071695.1, WP_009645106.1, WP_265071467.1, WP_006192627.1, WP_265070768.1, WP_265071226.1, WP_009645115.1, WP_265071788.1, WP_009645131.1, WP_265071773.1, WP_265071162.1, WP_009645557.1, WP_006191719.1, WP_265071743.1, WP_006192858.1, WP_265071552.1, WP_006191728.1, WP_265071525.1, WP_009645094.1, WP_006191734.1, WP_006191829.1, WP_265070041.1, WP_009645095.1, WP_264918682.1, WP_009645148.1, WP_264917950.1, WP_005842139.1, WP_006191712.1, WP_265071624.1, WP_006192940.1, WP_174261623.1, WP_265071163.1, WP_009645113.1, WP_265070436.1, WP_006193323.1, WP_006192484.1, WP_006191709.1, WP_265071625.1, WP_006191770.1, WP_009645138.1, WP_265070614.1, WP_006191731.1, WP_009646866.1, WP_265071161.1, WP_009646830.1, WP_265071160.1, WP_265070508.1, WP_265070474.1, WP_265070025.1, WP_265071398.1, WP_265071799.1, WP_265070148.1, WP_265070504.1, WP_265071321.1, WP_265070297.1, WP_265070298.1, WP_265070764.1, WP_265070763.1, WP_265071611.1, WP_265071480.1, WP_265070159.1, WP_265071828.1, WP_265070319.1, WP_265070268.1, WP_265070328.1, WP_265070600.1, WP_265070339.1, WP_265071246.1, WP_265071495.1, WP_009645085.1, WP_265070598.1, WP_265071207.1, WP_264919604.1, WP_265071737.1, WP_265071690.1, WP_037367896.1, WP_006192239.1, WP_265071635.1, WP_265071814.1, WP_265070384.1, WP_265071184.1, WP_265071558.1, WP_265071793.1